A KEGG organism pathway
Organism: Lysobacter sp. CW239 (Prokaryotes > Bacteria > other Gammaproteobacteria > Lysobacter)
Derived from the reference map by orthology, which does not show that the pathway is active here.
Only part of this genome's gene assignments is listed here.

Interactions and regulation (reference wiring, genes placed by orthology)
- Key: -> activation, -| inhibition, => induced expression, =| repressed expression, --- binding, -+- dissociation, ..> indirect effect, -/- lost interaction, ... state change.
- ptsP -> H2514_09775 [ptsH] (phosphorylation)

Genes
- H2514_09775: HPr family phosphocarrier protein [K02784]
- ptsP (H2514_09780): phosphoenolpyruvate-protein phosphotransferase (PTS system enzyme I) [K08483; EC 2.7.3.9]

The pathway described above: Phosphotransferase system (PTS) - Lysobacter sp. CW239
KEGG pathway lyw02060
Class: Environmental Information Processing > Membrane transport

The phosphoenolpyruvate (PEP)-dependent phosphotransferase system (PTS) is a major mechanism used by bacteria for uptake of carbohydrates, particularly hexoses, hexitols, and disaccharides, where the source of energy is from PEP. The PTS consists of two general components, enzyme I (EI) and histidine phosphocarrier protein (HPr), and of membrane-bound sugar specific permeases (enzymes II). Each enzyme II (EII) complex consists of one or two hydrophobic integral membrane domains (domains C and D) and two hydrophilic domains (domains A and B). EII complexes may exist as distinct proteins or as a single multidomain protein. The PTS catalyzes the uptake of carbohydrates and their conversion into their respective phosphoesters during transport. There are four successive phosphoryl transfers in the PTS. Initial autophosphorylation of EI, using PEP as a substrate, is followed by transfer of the phosphoryl group from EI to HPr. EIIA catalyzes the self-phosphoryl transfer from HPr after which the phosphoryl group is transferred to histidine or cysteine residues of EIIB. The sugar is transported through the membrane-bound EIIC and is phosphorylated by the appropriate sugar-specific EIIB.
